# Cardiolipin Biosynthesis CL(18:0/20:5(5Z,8Z,11Z,14Z,17Z)/20:5(5Z,8Z,11Z,14Z,17Z)/20:4(5Z,8Z,11Z,14Z)) (SMP0213268)

Organism: Homo sapiens
Category: Metabolite Pathway / Metabolic

## Reactions among these elements
1. Dihydroxyacetone phosphate + NADH => Glycerol 3-phosphate + NAD; enzyme: Glycerol-3-phosphate dehydrogenase [NAD(+)], cytoplasmic (GPD1)
2. CDP-DG(18:0/20:5(5Z,8Z,11Z,14Z,17Z)) + Glycerol 3-phosphate => PGP(18:0/20:5(5Z,8Z,11Z,14Z,17Z)) + Cytidine monophosphate; enzyme: CDP-diacylglycerol--glycerol-3-phosphate 3-phosphatidyltransferase, mitochondrial
3. LysoPA(18:0/0:0) + Eicosapentaenoyl-CoA => Coenzyme A + PA(18:0/20:5(5Z,8Z,11Z,14Z,17Z)); enzyme: 1-Acyl-sn-glycerol-3-phosphate acyltransferase epsilon

## Proteins
Glycerol-3-phosphate dehydrogenase [NAD(+)], cytoplasmic (GPD1, P21695); 1-Acyl-sn-glycerol-3-phosphate acyltransferase epsilon (AGPAT5, Q9NUQ2); Phosphatidate cytidylyltransferase 2 (CDS2, O95674); CDP-diacylglycerol--glycerol-3-phosphate 3-phosphatidyltransferase, mitochondrial (PGS1, Q32NB8); Phosphatidylglycerophosphatase and protein-tyrosine phosphatase 1 (PTPMT1, Q8WUK0); Cardiolipin synthase (CRLS1, Q9UJA2); Glycerol-3-phosphate acyltransferase

## Genes in the diagram
GPAM

## Metabolites
CDP-DG(18:0/20:5(5Z,8Z,11Z,14Z,17Z)); Coenzyme A; Cytidine monophosphate; Cytidine triphosphate; Dihydroxyacetone phosphate; Eicosapentaenoyl-CoA; Glycerol 3-phosphate; Heptadecanoyl-CoA; Hydrogen Ion; LysoPA(18:0/0:0); NAD; NADH; PA(18:0/20:5(5Z,8Z,11Z,14Z,17Z)); PG(16:0/16:0); PGP(18:0/20:5(5Z,8Z,11Z,14Z,17Z)); Phosphate; Pyrophosphate; Water

## Description
Cardiolipin (CL) is an important component of the inner mitochondrial membrane where it constitutes about 20% of the total lipid composition. It is essential for the optimal function of numerous enzymes that are involved in mitochondrial energy metabolism (Wikipedia). Cardiolipin biosynthesis occurs mainly in the mitochondria, but there also exists an alternative synthesis route for CDP-diacylglycerol that takes place in the endoplasmic reticulum. This second route may supplement this pathway. All membrane-localized enzymes are coloured dark green in the image. First, dihydroxyacetone phosphate (or glycerone phosphate) from glycolysis is used by the cytosolic enzyme glycerol-3-phosphate dehydrogenase [NAD(+)] to synthesize sn-glycerol 3-phosphate. Second, the mitochondrial outer membrane enzyme glycerol-3-phosphate acyltransferase esterifies an acyl-group to the sn-1 position of sn-glycerol 3-phosphate to form 1-acyl-sn-glycerol 3-phosphate (lysophosphatidic acid or LPA). Third, the enzyme 1-acyl-sn-glycerol-3-phosphate acyltransferase converts LPA into phosphatidic acid (PA or 1,2-diacyl-sn-glycerol 3-phosphate) by esterifying an acyl-group to the sn-2 position of the glycerol backbone. PA is then transferred to the inner mitochondrial membrane to continue cardiolipin synthesis. Fourth, magnesium-dependent phosphatidate cytidylyltransferase catalyzes the conversion of PA into CDP-diacylglycerol. Fifth, CDP-diacylglycerol--glycerol-3-phosphate 3-phosphatidyltransferase synthesizes phosphatidylglycerophosphate (PGP). Sixth, phosphatidylglycerophosphatase and protein-tyrosine phosphatase dephosphorylates PGP to form phosphatidylglycerol (PG). Last, cardiolipin synthase catalyzes the synthesis of cardiolipin by transferring a phosphatidyl group from a second CDP-diacylglycerol to PG. It requires a divalent metal cation cofactor.

## References
PMID 16678169, PMID 21173190, PMID 22409430, PMID 16460752, PMID 24549054, PMID 7772607, PMID 14702039, PMID 17974005